SRR9219963.asm1 (Gibbons-Lab/2021_microbiome_course_data): Citric Acid Cycle
Organism: an organism or community that the file does not name
11 reactions and 9 genes.
The model file names no subsystems; reactions are grouped by the subsystem or pathway that their identifiers have in BiGG, VMH, KEGG or MetaCyc, so a group may be only a fragment of its pathway.

1. Aconitate hydratase (ACONT), EC 4.2.1.3
   Citrate ⇌ Isocitrate  (cytosol)

2. 2-Oxogluterate dehydrogenase (AKGDH), EC 1.2.1.52, 1.2.4.2, 1.8.1.4, 2.3.1.61
   2-Oxoglutarate + CoA + NAD+ → CO2 + NADH + Succinyl-CoA  (cytosol)
   Genes: k141_10_53 or k141_10_54 or (k141_105_16 and k141_10_53) or (k141_10_53 and k141_10_54)

3. Succinyl-CoA synthetase (ADP-forming) (SUCOAS), EC 6.2.1.5
   ATP + CoA + Succinate ⇌ ADP + Phosphate + Succinyl-CoA  (cytosol)

4. Citrate lyase (CITL), EC 4.1.3.6
   Citrate → Acetate + Oxaloacetate  (cytosol)
   Genes: (k141_44_28 and k141_44_29) or (k141_44_28 and k141_44_29 and k141_44_30)

5. Malate dehydrogenase (MDH), EC 1.1.1.299, 1.1.1.37
   L-Malate + NAD+ ⇌ H+ + NADH + Oxaloacetate  (cytosol)
   Genes: k141_162_24

6. FRD, EC 1.3.5.1
   FADH2 + Fumarate → FAD + Succinate  (cytosol)
   Genes: k141_99_16

7. Fumarate reductase (FRD2)
   Fumarate + Menaquinol 8 → Menaquinone 8 + Succinate  (cytosol)
   Genes: k141_99_16

8. Fumarate reductase (FRD3), EC 1.3.99.1
   2-Demethylmenaquinol 8 + Fumarate → 2-Demethylmenaquinone 8 + Succinate  (cytosol)
   Genes: k141_99_16

9. Fumarase (FUM), EC 4.2.1.2
   Fumarate + H2O ⇌ L-Malate  (cytosol)

10. 2 oxoglutarate decarboxylase (OXGDC), EC 4.1.1.71
   2-Oxoglutarate + H+ → CO2 + Succinic semialdehyde  (cytosol)
   Genes: k141_176_9

11. Succinate dehydrogenase (SUCD1), EC 1.3.5.1
   FADH2 + Fumarate → FAD + Succinate  (cytosol)
   Genes: k141_99_16